One subsystem of B22L (wtscott31/megasphaera-mjr8396c-gem), a genome-scale metabolic model of an organism or community that the file does not name: 26 reactions and 5 genes.

reaction | equation | compartment | EC | gene rule | PMID
Butyryl-[acyl-carrier protein]:malonyl-CoA C-acyltransferase(decarboxylating, oxoacyl- and enoyl-reducing) | H+ + NADH + But-2-enoyl-[acyl-carrier protein] => NAD + Butyryl-ACP | cytosol | 2.3.1.85, 2.3.1.86 | NZ_CP007443_1_1635 or NZ_CP007443_1_266 or NZ_CP007443_1_775 or NZ_CP007443_1_830 or NZ_CP007443_1_835 | -
butyryl-[acyl-carrier protein]:malonyl-[acyl-carrier-protein] C-acyltransferase (decarboxylating) | H+ + Butyryl-ACP + Malonyl-acyl-carrierprotein- => CO2 + 3-Oxohexanoyl-[acp] + ACP | cytosol | 2.3.1.85, 2.3.1.86 | NZ_CP007443_1_1635 or NZ_CP007443_1_775 or NZ_CP007443_1_830 or NZ_CP007443_1_835 | -
(3R)-3-Hydroxyhexanoyl-[acyl-carrier-protein]:NADP+ oxidoreductase | NADP + D-3-Hydroxyhexanoyl-[acp] <=> H+ + NADPH + 3-Oxohexanoyl-[acp] | cytosol | 2.3.1.85, 2.3.1.86 | NZ_CP007443_1_1635 or NZ_CP007443_1_266 or NZ_CP007443_1_775 or NZ_CP007443_1_830 or NZ_CP007443_1_835 | -
Dodecanoyl-[acyl-carrier protein]:malonyl-CoA C-acyltransferase(decarboxylating, oxoacyl- and enoyl-reducing) | H+ + NADH + (2E)-Dodecenoyl-[acp] => NAD + Dodecanoyl-ACP | cytosol | 2.3.1.85, 2.3.1.86 | NZ_CP007443_1_1635 or NZ_CP007443_1_266 or NZ_CP007443_1_775 or NZ_CP007443_1_830 or NZ_CP007443_1_835 | -
dodecanoyl-[acyl-carrier-protein]:malonyl-[acyl-carrier-protein] C-acyltransferase (decarboxylating) | H+ + Dodecanoyl-ACP + Malonyl-acyl-carrierprotein- => CO2 + 3-oxotetradecanoyl-acp + ACP | cytosol | 2.3.1.85, 2.3.1.86 | NZ_CP007443_1_1635 or NZ_CP007443_1_775 or NZ_CP007443_1_830 or NZ_CP007443_1_835 | -
(3R)-3-Hydroxytetradecanoyl-[acyl-carrier-protein]:NADP+ oxidoreductase | NADP + HMA <=> H+ + NADPH + 3-oxotetradecanoyl-acp | cytosol | 2.3.1.85, 2.3.1.86 | NZ_CP007443_1_1635 or NZ_CP007443_1_266 or NZ_CP007443_1_775 or NZ_CP007443_1_830 or NZ_CP007443_1_835 | -
(3R)-3-Hydroxybutanoyl-[acyl-carrier-protein] hydro-lyase | D-3-Hydroxyhexanoyl-[acp] <=> H2O + (2E)-Hexenoyl-[acp] | cytosol | 2.3.1.85, 2.3.1.86 | NZ_CP007443_1_1635 or NZ_CP007443_1_266 or NZ_CP007443_1_775 or NZ_CP007443_1_830 or NZ_CP007443_1_835 | -
Hexanoyl-[acyl-carrier protein]:malonyl-CoA C-acyltransferase(decarboxylating, oxoacyl- and enoyl-reducing) | H+ + NADH + (2E)-Hexenoyl-[acp] => NAD + Hexanoyl-ACP | cytosol | 2.3.1.85, 2.3.1.86 | NZ_CP007443_1_1635 or NZ_CP007443_1_266 or NZ_CP007443_1_775 or NZ_CP007443_1_830 or NZ_CP007443_1_835 | -
hexanoyl-[acyl-carrier protein]:malonyl-[acyl-carrier-protein] C-acyltransferase (decarboxylating) | H+ + Hexanoyl-ACP + Malonyl-acyl-carrierprotein- => CO2 + 3-oxooctanoyl-acp + ACP | cytosol | 2.3.1.85, 2.3.1.86 | NZ_CP007443_1_1635 or NZ_CP007443_1_775 or NZ_CP007443_1_830 or NZ_CP007443_1_835 | -
(3R)-3-Hydroxyoctanoyl-[acyl-carrier-protein]:NADP+ oxidoreductase | NADP + (R)-3-Hydroxyoctanoyl-[acyl-carrier protein] <=> H+ + NADPH + 3-oxooctanoyl-acp | cytosol | 2.3.1.85, 2.3.1.86 | NZ_CP007443_1_1635 or NZ_CP007443_1_266 or NZ_CP007443_1_775 or NZ_CP007443_1_830 or NZ_CP007443_1_835 | -
(3R)-3-Hydroxypalmitoyl-[acyl-carrier-protein] hydro-lyase | R-3-hydroxypalmitoyl-acyl-carrierprotein- <=> H2O + (2E)-Hexadecenoyl-[acp] | cytosol | 2.3.1.85, 2.3.1.86 | NZ_CP007443_1_1635 or NZ_CP007443_1_266 or NZ_CP007443_1_775 or NZ_CP007443_1_830 or NZ_CP007443_1_835 | -
Hexadecanoyl-[acyl-carrier protein]:malonyl-CoA C-acyltransferase(decarboxylating, oxoacyl- and enoyl-reducing) | H+ + NADH + (2E)-Hexadecenoyl-[acp] => NAD + hexadecanoyl-acp | cytosol | 2.3.1.85, 2.3.1.86 | NZ_CP007443_1_1635 or NZ_CP007443_1_266 or NZ_CP007443_1_775 or NZ_CP007443_1_830 or NZ_CP007443_1_835 | -
(3R)-3-Hydroxybutanoyl-[acyl-carrier-protein] hydro-lyase | (R)-3-Hydroxyoctanoyl-[acyl-carrier protein] => H2O + (2E)-Octenoyl-[acp] | cytosol | 2.3.1.85, 2.3.1.86 | NZ_CP007443_1_1635 or NZ_CP007443_1_266 or NZ_CP007443_1_775 or NZ_CP007443_1_830 or NZ_CP007443_1_835 | -
Octanoyl-[acyl-carrier protein]:malonyl-CoA C-acyltransferase(decarboxylating, oxoacyl- and enoyl-reducing) | H+ + NADH + (2E)-Octenoyl-[acp] => NAD + Octanoyl-ACP | cytosol | 2.3.1.85, 2.3.1.86 | NZ_CP007443_1_1635 or NZ_CP007443_1_266 or NZ_CP007443_1_775 or NZ_CP007443_1_830 or NZ_CP007443_1_835 | -
Octanoyl-[acyl-carrier protein]:malonyl-[acyl-carrier-protein] C-acyltransferase (decarboxylating) | H+ + Octanoyl-ACP + Malonyl-acyl-carrierprotein- => CO2 + 3-oxodecanoyl-acp + ACP | cytosol | 2.3.1.85, 2.3.1.86 | NZ_CP007443_1_1635 or NZ_CP007443_1_775 or NZ_CP007443_1_830 or NZ_CP007443_1_835 | -
(3R)-3-Hydroxydecanoyl-[acyl-carrier-protein]:NADP+ oxidoreductase | H+ + NADPH + 3-oxodecanoyl-acp => NADP + (R)-3-Hydroxydecanoyl-[acyl-carrier protein] | cytosol | 2.3.1.85, 2.3.1.86 | NZ_CP007443_1_1635 or NZ_CP007443_1_266 or NZ_CP007443_1_775 or NZ_CP007443_1_830 or NZ_CP007443_1_835 | -
(3R)-3-Hydroxybutanoyl-[acyl-carrier-protein] hydro-lyase | (R)-3-Hydroxydecanoyl-[acyl-carrier protein] <=> H2O + (2E)-Decenoyl-[acp] | cytosol | 2.3.1.85, 2.3.1.86 | NZ_CP007443_1_1635 or NZ_CP007443_1_266 or NZ_CP007443_1_775 or NZ_CP007443_1_830 or NZ_CP007443_1_835 | -
Decanoyl-[acyl-carrier protein]:malonyl-CoA C-acyltransferase(decarboxylating, oxoacyl- and enoyl-reducing) | H+ + NADH + (2E)-Decenoyl-[acp] => NAD + Decanoyl-ACP | cytosol | 2.3.1.85, 2.3.1.86 | NZ_CP007443_1_1635 or NZ_CP007443_1_266 or NZ_CP007443_1_775 or NZ_CP007443_1_830 or NZ_CP007443_1_835 | -
Decanoyl-[acyl-carrier protein]:malonyl-[acyl-carrier-protein] C-acyltransferase (decarboxylating) | H+ + Decanoyl-ACP + Malonyl-acyl-carrierprotein- => CO2 + 3-oxododecanoyl-acp + ACP | cytosol | 2.3.1.85, 2.3.1.86 | NZ_CP007443_1_1635 or NZ_CP007443_1_775 or NZ_CP007443_1_830 or NZ_CP007443_1_835 | -
(3R)-3-Hydroxydodecanoyl-[acyl-carrier-protein]:NADP+ oxidoreductase | NADP + D-3-Hydroxydodecanoyl-[acp] <=> H+ + NADPH + 3-oxododecanoyl-acp | cytosol | 2.3.1.85, 2.3.1.86 | NZ_CP007443_1_1635 or NZ_CP007443_1_266 or NZ_CP007443_1_775 or NZ_CP007443_1_830 or NZ_CP007443_1_835 | -
(3R)-3-Hydroxypalmitoyl-[acyl-carrier-protein] hydro-lyase | HMA <=> H2O + (2E)-Tetradecenoyl-[acp] | cytosol | 2.3.1.85, 2.3.1.86 | NZ_CP007443_1_1635 or NZ_CP007443_1_266 or NZ_CP007443_1_775 or NZ_CP007443_1_830 or NZ_CP007443_1_835 | -
Tetradecanoyl-[acyl-carrier protein]:malonyl-CoA C-acyltransferase(decarboxylating, oxoacyl- and enoyl-reducing) | H+ + NADH + (2E)-Tetradecenoyl-[acp] => NAD + Myristoyl-ACP | cytosol | 2.3.1.85, 2.3.1.86 | NZ_CP007443_1_1635 or NZ_CP007443_1_266 or NZ_CP007443_1_775 or NZ_CP007443_1_830 or NZ_CP007443_1_835 | -
Tetradecanoyl-[acyl-carrier protein]:malonyl-[acyl-carrier-protein] C-acyltransferase (decarboxylating) | H+ + Myristoyl-ACP + Malonyl-acyl-carrierprotein- => CO2 + 3-oxohexadecanoyl-acp + ACP | cytosol | 2.3.1.85, 2.3.1.86 | NZ_CP007443_1_1635 or NZ_CP007443_1_775 or NZ_CP007443_1_830 or NZ_CP007443_1_835 | -
(3R)-3-Hydroxypalmitoyl-[acyl-carrier-protein]:NADP+ oxidoreductase | NADP + R-3-hydroxypalmitoyl-acyl-carrierprotein- <=> H+ + NADPH + 3-oxohexadecanoyl-acp | cytosol | 2.3.1.85, 2.3.1.86 | NZ_CP007443_1_1635 or NZ_CP007443_1_266 or NZ_CP007443_1_775 or NZ_CP007443_1_830 or NZ_CP007443_1_835 | -
(3R)-3-Hydroxybutanoyl-[acyl-carrier protein]:NADP+ oxidoreductase | NADP + (R)-3-Hydroxybutanoyl-[acyl-carrier protein] <=> H+ + NADPH + Acetoacetyl-ACP | cytosol | 2.3.1.85, 2.3.1.86 | NZ_CP007443_1_1635 or NZ_CP007443_1_266 or NZ_CP007443_1_775 or NZ_CP007443_1_830 or NZ_CP007443_1_835 | -
Acyl-[acyl-carrier-protein]:malonyl-[acyl-carrier-protein] C-acyltransferase (decarboxylating) | H+ + Malonyl-acyl-carrierprotein- + Acetyl-ACP => CO2 + Acetoacetyl-ACP + ACP | cytosol | 2.3.1.85, 2.3.1.86 | NZ_CP007443_1_1635 or NZ_CP007443_1_775 or NZ_CP007443_1_830 or NZ_CP007443_1_835 | -

Subsystem: (5Z)-dodecenoate biosynthesis II